L-proline biosynthesis I in an organism or community that the file does not name
Subsystem of 374_genome (pavan-kumar-s/community_modelling), a genome-scale metabolic model of an organism or community that the file does not name. It holds 3 reactions and 2 genes.

- ATP + L-Glutamate <=> ADP + L-Glutamyl 5-phosphate in the cytosol. ATP:L-glutamate 5-phosphotransferase (EC 2.7.2.11), encoded by NODE_1_642169_643272.
- H+ + NADPH + L-Glutamyl 5-phosphate => Phosphate + NADP + L-Glutamate5-semialdehyde in the cytosol. L-glutamate-5-semialdehyde:NADP+ 5-oxidoreductase (phosphorylating) (EC 1.2.1.41), encoded by NODE_1_645008_646294.
- NADPH + L-Glutamyl 1-phosphate => Phosphate + NADP + L-Glutamate1-semialdehyde in the cytosol. (S)-4-Amino-5-oxopentanoate:NADP+ 5-oxidoreductase (EC 1.2.1.41), encoded by NODE_1_645008_646294.

Genes: NODE_1_642169_643272, NODE_1_645008_646294